Cardiolipin Biosynthesis CL(8:0/11:0/i-12:0/i-21:0) (SMP0670915)

Organism: Rattus norvegicus
Category: Metabolite Pathway / Metabolic
Propagated by homology from SMP0228618

Summary:
Cardiolipin (CL) is an important component of the inner mitochondrial membrane where it constitutes about 20% of the total lipid composition. It is essential for the optimal function of numerous enzymes that are involved in mitochondrial energy metabolism (Wikipedia). Cardiolipin biosynthesis occurs mainly in the mitochondria, but there also exists an alternative synthesis route for CDP-diacylglycerol that takes place in the endoplasmic reticulum. This second route may supplement this pathway. All membrane-localized enzymes are coloured dark green in the image. First, dihydroxyacetone phosphate (or glycerone phosphate) from glycolysis is used by the cytosolic enzyme glycerol-3-phosphate dehydrogenase [NAD(+)] to synthesize sn-glycerol 3-phosphate. Second, the mitochondrial outer membrane enzyme glycerol-3-phosphate acyltransferase esterifies an acyl-group to the sn-1 position of sn-glycerol 3-phosphate to form 1-acyl-sn-glycerol 3-phosphate (lysophosphatidic acid or LPA). Third, the enzyme 1-acyl-sn-glycerol-3-phosphate acyltransferase converts LPA into phosphatidic acid (PA or 1,2-diacyl-sn-glycerol 3-phosphate) by esterifying an acyl-group to the sn-2 position of the glycerol backbone. PA is then transferred to the inner mitochondrial membrane to continue cardiolipin synthesis. Fourth, magnesium-dependent phosphatidate cytidylyltransferase catalyzes the conversion of PA into CDP-diacylglycerol. Fifth, CDP-diacylglycerol--glycerol-3-phosphate 3-phosphatidyltransferase synthesizes phosphatidylglycerophosphate (PGP). Sixth, phosphatidylglycerophosphatase and protein-tyrosine phosphatase dephosphorylates PGP to form phosphatidylglycerol (PG). Last, cardiolipin synthase catalyzes the synthesis of cardiolipin by transferring a phosphatidyl group from a second CDP-diacylglycerol to PG. It requires a divalent metal cation cofactor.

References:
PMID 15057822, PMID 22673903, PMID 15489334, PMID 15632090